Cardiolipin Biosynthesis CL(8:0/a-17:0/a-17:0/22:0) (SMP0365905)

Organism: Homo sapiens
Category: Metabolite Pathway / Metabolic

Summary
Cardiolipin (CL) is an important component of the inner mitochondrial membrane where it constitutes about 20% of the total lipid composition. It is essential for the optimal function of numerous enzymes that are involved in mitochondrial energy metabolism (Wikipedia). Cardiolipin biosynthesis occurs mainly in the mitochondria, but there also exists an alternative synthesis route for CDP-diacylglycerol that takes place in the endoplasmic reticulum. This second route may supplement this pathway. All membrane-localized enzymes are coloured dark green in the image. First, dihydroxyacetone phosphate (or glycerone phosphate) from glycolysis is used by the cytosolic enzyme glycerol-3-phosphate dehydrogenase [NAD(+)] to synthesize sn-glycerol 3-phosphate. Second, the mitochondrial outer membrane enzyme glycerol-3-phosphate acyltransferase esterifies an acyl-group to the sn-1 position of sn-glycerol 3-phosphate to form 1-acyl-sn-glycerol 3-phosphate (lysophosphatidic acid or LPA). Third, the enzyme 1-acyl-sn-glycerol-3-phosphate acyltransferase converts LPA into phosphatidic acid (PA or 1,2-diacyl-sn-glycerol 3-phosphate) by esterifying an acyl-group to the sn-2 position of the glycerol backbone. PA is then transferred to the inner mitochondrial membrane to continue cardiolipin synthesis. Fourth, magnesium-dependent phosphatidate cytidylyltransferase catalyzes the conversion of PA into CDP-diacylglycerol. Fifth, CDP-diacylglycerol--glycerol-3-phosphate 3-phosphatidyltransferase synthesizes phosphatidylglycerophosphate (PGP). Sixth, phosphatidylglycerophosphatase and protein-tyrosine phosphatase dephosphorylates PGP to form phosphatidylglycerol (PG). Last, cardiolipin synthase catalyzes the synthesis of cardiolipin by transferring a phosphatidyl group from a second CDP-diacylglycerol to PG. It requires a divalent metal cation cofactor.

Reactions among these elements
1. Dihydroxyacetone phosphate + NADH => Glycerol 3-phosphate + NAD; catalysed by Glycerol-3-phosphate dehydrogenase [NAD(+)], cytoplasmic (GPD1)
2. Octanoyl-CoA + Glycerol 3-phosphate => Coenzyme A + LysoPA(8:0/0:0); catalysed by Glycerol-3-phosphate acyltransferase (GPAM)
3. LysoPA(8:0/0:0) + Anteisoheptadecanoyl-CoA => Coenzyme A + PA(8:0/a-17:0); catalysed by 1-Acyl-sn-glycerol-3-phosphate acyltransferase epsilon

Proteins
Glycerol-3-phosphate dehydrogenase [NAD(+)], cytoplasmic (GPD1, P21695); 1-Acyl-sn-glycerol-3-phosphate acyltransferase epsilon (AGPAT5, Q9NUQ2); Phosphatidate cytidylyltransferase 2 (CDS2, O95674); CDP-diacylglycerol--glycerol-3-phosphate 3-phosphatidyltransferase, mitochondrial (PGS1, Q32NB8); Phosphatidylglycerophosphatase and protein-tyrosine phosphatase 1 (PTPMT1, Q8WUK0); Cardiolipin synthase (CRLS1, Q9UJA2); Glycerol-3-phosphate acyltransferase

Genes in the diagram
GPAM

Metabolites
Anteisoheptadecanoyl-CoA; Coenzyme A; Cytidine monophosphate; Cytidine triphosphate; Dihydroxyacetone phosphate; Glycerol 3-phosphate; Hydrogen Ion; LysoPA(8:0/0:0); NAD; NADH; Octanoyl-CoA; PA(8:0/a-17:0); PG(16:0/16:0); Phosphate; Pyrophosphate; Water

References
PMID 16678169, PMID 21173190, PMID 22409430, PMID 16460752, PMID 24549054, PMID 7772607, PMID 14702039, PMID 17974005